One subsystem of Model Exported from COBRA Toolbox (hongzhonglu/yeast_GEM_multi_omics_analysis), a genome-scale metabolic model of Saccharomyces cerevisiae S288C: 34 reactions.

1. ergosterol transport
   ergosterol (s_0666) ⇌ ergosterol (s_0669)  (cytoplasm)

2. H+ diffusion
   H+ (s_0794) ⇌ H+ (s_0798)  (cytoplasm)

3. coenzyme A: cytoplasm to LP
   CoA (s_0529) ⇌ CoA (s_0531)  (cytoplasm)
   Note: MetaNetX ID curated (PR #220)

4. hexadecanoate (n-C16:0) transport, cytoplasm-lipid particle
   palmitate (s_1286) ⇌ palmitate (s_2846)  (cytoplasm)

5. hexadecenoate (n-C16:1) transport, cytoplasm-lipid particle
   palmitoleate (s_1293) ⇌ palmitoleate (s_2848)  (cytoplasm)

6. octadecanoate (n-C18:0) transport, cytoplasm-lipid particle
   stearate (s_1449) ⇌ stearate (s_2850)  (cytoplasm)

7. octadecenoate (n-C18:1) transport, cytoplasm-lipid particle
   oleate (s_1260) ⇌ oleate (s_2852)  (cytoplasm)

8. lauroyl-CoA transport, cytoplasm-lipid particle
   lauroyl-CoA (s_1073) ⇌ lauroyl-CoA (s_2843)  (cytoplasm)

9. myristoyl-CoA transport, cytoplasm-lipid particle
   myristoyl-CoA (s_1176) ⇌ myristoyl-CoA (s_2845)  (cytoplasm)

10. palmitoyl-CoA transport, cytoplasm-lipid particle
   palmitoyl-CoA (s_1302) ⇌ palmitoyl-CoA (s_2847)  (cytoplasm)

11. palmitoleoyl-CoA transport, cytoplasm-lipid particle
   palmitoleoyl-CoA(4-) (s_2877) ⇌ palmitoleoyl-CoA(4-) (s_2849)  (cytoplasm)

12. stearoyl-CoA transport, cytoplasm-lipid particle
   stearoyl-CoA (s_1454) ⇌ stearoyl-CoA (s_2851)  (cytoplasm)

13. oleoyl-CoA transport, cytoplasm-lipid particle
   oleoyl-CoA (s_1262) ⇌ oleoyl-CoA (s_2853)  (cytoplasm)

14. glycerol 3-phosphate transport, cytoplasm-lipid particle
   glycerol 3-phosphate (s_0767) ⇌ glycerol 3-phosphate (s_0769)  (cytoplasm)

15. dihydroxyacetone phosphate transport, cytoplasm-lipid particle
   dihydroxyacetone phosphate (s_0629) ⇌ dihydroxyacetone phosphate (s_0631)  (cytoplasm)

16. NADPH transport, cytoplasm-lipid particle
   NADPH (s_1212) ⇌ NADPH (s_2952)  (cytoplasm)

17. NADP(+) transport, cytoplasm-lipid particle
   NADP(+) (s_1207) ⇌ NADP(+) (s_2953)  (cytoplasm)

18. ATP transport, cytoplasm-lipid particle
   ATP (s_0434) ⇌ ATP (s_2840)  (cytoplasm)

19. AMP transport, cytoplasm-lipid particle
   AMP (s_0423) ⇌ AMP (s_2842)  (cytoplasm)

20. diphosphate transport, cytoplasm-lipid particle
   diphosphate (s_0633) ⇌ diphosphate (s_0635)  (cytoplasm)

21. diglyceride (1-16:0, 2-16:1) transport, cytoplasm-lipid particle
   diglyceride (1-16:0, 2-16:1) (s_3497) ⇌ diglyceride (1-16:0, 2-16:1) (s_3043)  (cytoplasm)

22. diglyceride (1-16:1, 2-16:1) transport, cytoplasm-lipid particle
   diglyceride (1-16:1, 2-16:1) (s_3500) ⇌ diglyceride (1-16:1, 2-16:1) (s_3047)  (cytoplasm)

23. diglyceride (1-18:0, 2-16:1) transport, cytoplasm-lipid particle
   diglyceride (1-18:0, 2-16:1) (s_3502) ⇌ diglyceride (1-18:0, 2-16:1) (s_3051)  (cytoplasm)

24. diglyceride (1-18:1, 2-16:1) transport, cytoplasm-lipid particle
   diglyceride (1-18:1, 2-16:1) (s_3504) ⇌ diglyceride (1-18:1, 2-16:1) (s_3055)  (cytoplasm)

25. diglyceride (1-16:0, 2-18:1) transport, cytoplasm-lipid particle
   diglyceride (1-16:0, 2-18:1) (s_3506) ⇌ diglyceride (1-16:0, 2-18:1) (s_3045)  (cytoplasm)

26. diglyceride (1-16:1, 2-18:1) transport, cytoplasm-lipid particle
   diglyceride (1-16:1, 2-18:1) (s_3508) ⇌ diglyceride (1-16:1, 2-18:1) (s_3049)  (cytoplasm)

27. diglyceride (1-18:0, 2-18:1) transport, cytoplasm-lipid particle
   diglyceride (1-18:0, 2-18:1) (s_3510) ⇌ diglyceride (1-18:0, 2-18:1) (s_3053)  (cytoplasm)

28. diglyceride (1-18:1, 2-18:1) transport, cytoplasm-lipid particle
   diglyceride (1-18:1, 2-18:1) (s_3512) ⇌ diglyceride (1-18:1, 2-18:1) (s_3057)  (cytoplasm)

29. H2O transport, cytoplasm-lipid particle
   H2O (s_0803) ⇌ H2O (s_3657)  (cytoplasm)

30. glycerol transport, lipid particle-cytoplasm
   glycerol (s_3684) ⇌ glycerol (s_0765)  (cytoplasm)

31. docosanoyl-CoA transport, lipid particle-cytoplasm
   docosanoyl-CoA (s_2872) ⇌ docosanoyl-CoA (s_2880)  (cytoplasm)

32. tetracosanoyl-CoA transport, lipid particle-cytoplasm
   tetracosanoyl-CoA (s_2874) ⇌ tetracosanoyl-CoA (s_1479)  (cytoplasm)

33. hexacosanoyl-CoA transport, lipid particle-cytoplasm
   hexacosanoyl-CoA (s_2876) ⇌ hexacosanoyl-CoA (s_0816)  (cytoplasm)

34. farnesyl diphosphate transport
   farnesyl diphosphate (s_0190) ⇌ farnesyl diphosphate (s_0692)  (cytoplasm)

Subsystem: Transport [c, lp]